gluconeogenesis III in Treponema bryantii NK4A124
Subsystem of Treponema_bryantii_NK4A124_[TrebryNK4A124_FD]-draft (thh32/MiMiC2), a genome-scale metabolic model of Treponema bryantii NK4A124. It holds 8 reactions and 6 genes.

1. GTP:oxaloacetate carboxy-lyase (adding GTP;phosphoenolpyruvate-forming), EC 4.1.1.32
   Oxaloacetate + GTP => CO2 + GDP + Phosphoenolpyruvate  (cytosol)
   Genes: scaffold00005_71196_72848
   KEGG R00431; MetaNetX MNXR102487

2. 2-phospho-D-glycerate hydro-lyase (phosphoenolpyruvate-forming), EC 4.2.1.11
   2-Phospho-D-glycerate <=> H2O + Phosphoenolpyruvate  (cytosol)
   Genes: scaffold00012_70350_69061
   KEGG R00658; MetaNetX MNXR97932

3. ITP:oxaloacetate carboxy-lyase (adding ITP; phosphoenolpyruvate-forming), EC 4.1.1.32
   Oxaloacetate + ITP => CO2 + Phosphoenolpyruvate + IDP  (cytosol)
   Genes: scaffold00005_71196_72848
   KEGG R00726; MetaNetX MNXR106653

4. D-Glyceraldehyde-3-phosphate:NAD+ oxidoreductase(phosphorylating), EC 1.2.1.12
   Phosphate + NAD + Glyceraldehyde3-phosphate <=> H+ + NADH + 1,3-Bisphospho-D-glycerate  (cytosol)
   Genes: scaffold00002_255047_256060
   KEGG R01061; MetaNetX MNXR100040

5. ATP:3-phospho-D-glycerate 1-phosphotransferase, EC 2.7.2.3
   ATP + 3-Phosphoglycerate <=> ADP + 1,3-Bisphospho-D-glycerate  (cytosol)
   Genes: scaffold00002_264645_265892
   KEGG R01512; MetaNetX MNXR102538

6. 2,3-bisphospho-D-glycerate 2-phosphohydrolase, EC 5.4.2.11, 3.1.3.13
   H2O + DPG => 2 H+ + Phosphate + 3-Phosphoglycerate  (cytosol)
   Genes: scaffold00012_67780_67037

7. 2-Phospho-D-glycerate 2,3-phosphomutase, EC 5.4.2.12
   2-Phospho-D-glycerate <=> 3-Phosphoglycerate  (cytosol)
   Genes: scaffold00012_67780_67037 or scaffold00017_17117_18718
   KEGG R01518; MetaNetX MNXR102547

8. 3-Phospho-D-erythronate hydro-lyase, EC 4.2.1.11
   3-Phospho-D-erythronate <=> H2O + Phosphoenol-4-deoxy-3-tetrulosonate  (cytosol)
   Genes: scaffold00012_70350_69061
   KEGG R04206; MetaNetX MNXR108733

Genes: scaffold00005_71196_72848, scaffold00012_70350_69061, scaffold00002_255047_256060, scaffold00002_264645_265892, scaffold00012_67780_67037, scaffold00017_17117_18718